# Cardiolipin Biosynthesis CL(18:4(6Z,9Z,12Z,15Z)/18:0/18:0/14:0) (SMP0660061)

Organism: Rattus norvegicus
Category: Metabolite Pathway / Metabolic
Propagated by homology from SMP0219477

## Description
Cardiolipin (CL) is an important component of the inner mitochondrial membrane where it constitutes about 20% of the total lipid composition. It is essential for the optimal function of numerous enzymes that are involved in mitochondrial energy metabolism (Wikipedia). Cardiolipin biosynthesis occurs mainly in the mitochondria, but there also exists an alternative synthesis route for CDP-diacylglycerol that takes place in the endoplasmic reticulum. This second route may supplement this pathway. All membrane-localized enzymes are coloured dark green in the image. First, dihydroxyacetone phosphate (or glycerone phosphate) from glycolysis is used by the cytosolic enzyme glycerol-3-phosphate dehydrogenase [NAD(+)] to synthesize sn-glycerol 3-phosphate. Second, the mitochondrial outer membrane enzyme glycerol-3-phosphate acyltransferase esterifies an acyl-group to the sn-1 position of sn-glycerol 3-phosphate to form 1-acyl-sn-glycerol 3-phosphate (lysophosphatidic acid or LPA). Third, the enzyme 1-acyl-sn-glycerol-3-phosphate acyltransferase converts LPA into phosphatidic acid (PA or 1,2-diacyl-sn-glycerol 3-phosphate) by esterifying an acyl-group to the sn-2 position of the glycerol backbone. PA is then transferred to the inner mitochondrial membrane to continue cardiolipin synthesis. Fourth, magnesium-dependent phosphatidate cytidylyltransferase catalyzes the conversion of PA into CDP-diacylglycerol. Fifth, CDP-diacylglycerol--glycerol-3-phosphate 3-phosphatidyltransferase synthesizes phosphatidylglycerophosphate (PGP). Sixth, phosphatidylglycerophosphatase and protein-tyrosine phosphatase dephosphorylates PGP to form phosphatidylglycerol (PG). Last, cardiolipin synthase catalyzes the synthesis of cardiolipin by transferring a phosphatidyl group from a second CDP-diacylglycerol to PG. It requires a divalent metal cation cofactor.

## References
PMID 15057822, PMID 22673903, PMID 15489334, PMID 15632090